One subsystem of agita_genomic (mishakula-group/Dechloromonas_agitata_GSM), a genome-scale metabolic model of an organism or community that the file does not name: 4 reactions and 1 gene.

- Thiol + Sugar => H2O-c0 + Thioglucoside in the cytosol. Thioglucoside glucohydrolase (EC 3.2.1.147, 3.2.3.1), encoded by NZ_KI912532_1_976559_974748. KEGG R01237; MetaNetX MNXR106876.
- H2O-c0 + Glucobrassicin => H+-c0 + D-Glucose-c0 + Sulfate-c0 + S + 3-Indoleacetonitrile-c0 in the cytosol. Thioglucoside glucohydrolase (EC 3.2.1.147, 3.2.3.1), encoded by NZ_KI912532_1_976559_974748.
- H2O-c0 + Glucobrassicin => H+-c0 + Sulfate-c0 + beta-D-Glucose + S + 3-Indoleacetonitrile-c0 in the cytosol. Thioglucoside glucohydrolase (EC 3.2.1.147, 3.2.3.1), encoded by NZ_KI912532_1_976559_974748.
- H2O-c0 + Glucobrassicin => H+-c0 + Sulfate-c0 + S + 3-Indoleacetonitrile-c0 + alpha-D-Glucose-c0 in the cytosol. Thioglucoside glucohydrolase (EC 3.2.1.147, 3.2.3.1), encoded by NZ_KI912532_1_976559_974748.

Subsystem: indole glucosinolate activation (intact plant cell)